One subsystem of iRJ1321_auto (pwendering/respiration_modelling), a genome-scale metabolic model of an organism or community that the file does not name: 5 reactions and 1 gene.

1. (9Z,11E,15Z)-(13S)-hydroperoxyoctadeca-9,11,15-trienoate 12,13-hydro-lyase, EC 4.2.1.92
   (9Z,11E,15Z)-(13S)-Hydroperoxyoctadeca-9,11,15-trienoate -> H2O + (9Z,15Z)-(13S)-12,13-Epoxyoctadeca-9,11,15-trienoate  (mitochondrion)

2. (-)-Jasmonic acid isomerase
   H+ + (+)-7-iso-jasmonate -> (-)-Jasmonic acid  (mitochondrion)

3. linoleate 13s-lipoxygenase, EC 1.13.11.12
   Oxygen + (9Z,12Z,15Z)-Octadecatrienoic acid -> H+ + (9Z,11E,15Z)-(13S)-Hydroperoxyoctadeca-9,11,15-trienoate  (cytoplasm)
   Genes: Naga_100546g4

4. 12-oxophytodienoic acid reductase, EC 1.3.1.42
   H+ + Reduced nicotinamide adenine dinucleotide phosphate + (15Z)-12-Oxophyto-10,15-dienoate -> NADP+ + 8-[(1R,2R)-3-Oxo-2-{(Z)-pent-2-enyl}cyclopentyl]octanoate  (mitochondrion)

5. OPC-8:0 CoA ligase, EC 6.2.1.-
   Adenosine 5-triphosphate + CoA + 8-[(1R,2R)-3-Oxo-2-{(Z)-pent-2-enyl}cyclopentyl]octanoate -> Diphosphate + Adenosine 5-monophosphate + OPC8-CoA  (mitochondrion)

Subsystem: Lipid metabolism: alpha-Linolenic acid metabolism